1681.0 (lanl/friendlyNets): Vitamin B6 metabolism
Organism: Bifidobacterium bifidum
7 reactions and 6 genes.
The model file names no subsystems; reactions are grouped by the subsystem or pathway that their identifiers have in BiGG, VMH, KEGG or MetaCyc, so a group may be only a fragment of its pathway.

- 4-(Phosphonooxy)-threonine + H2O => 4-Hydroxy-L-threonine + Phosphate in the cytosol. O-Phospho-4-hydroxy-L-threonine phospho-lyase (adding water) (EC 4.2.3.1), encoded by WP_053825057.1.
- Pyridoxol + ATP => Pyridoxine phosphate + ADP + H+ in the cytosol. ATP:pyridoxine 5'-phosphotransferase (EC 2.7.1.-, 2.7.1.35), encoded by WP_003813634.1.
- PM + ATP => Pyridoxamine phosphate + ADP + H+ in the cytosol. ATP:pyridoxal 5'-phosphotransferase (EC 2.7.1.35), encoded by WP_003813634.1.
- L-Glutamine + Glyceraldehyde3-phosphate + D-Ribulose5-phosphate => 3 H2O + Phosphate + Pyridoxal phosphate + L-Glutamate + H+ in the cytosol. Pyridoxal 5-phosphate synthase, encoded by WP_047285232.1 or WP_003815352.1.
- Pyridoxal phosphate + H2O => Pyridoxal + Phosphate in the cytosol. pyridoxal-5'-phosphate phosphohydrolase (EC 3.1.3.74), encoded by WP_041777719.1.
- ATP + Pyridoxal => ADP + Pyridoxal phosphate + H+ in the cytosol. ATP:pyridoxal 5'-phosphotransferase (EC 2.7.1.35), encoded by WP_003813634.1.
- 2-Oxoglutarate + 4-(Phosphonooxy)-threonine <=> 2-Oxo-3-hydroxy-4-phosphobutanoate + L-Glutamate in the cytosol. O-Phospho-4-hydroxy-L-threonine:2-oxoglutarate aminotransferase (EC 2.6.1.52), encoded by WP_003814677.1.